One subsystem of Generated by homology with MetaCyc database (JunGeng/Microbiota-D3), a genome-scale metabolic model of Streptococcus gordonii str. Challis substr. CH1: 3 reactions and 3 genes.

reaction | equation | compartment | EC | gene rule | PMID
glycerol-3-phosphate dehydrogenase | glycerone phosphate + NADH-P-OR-NOP + H+ -> sn-glycerol 3-phosphate + NAD(P)+ | system | 1.1.1.94 | WP_011999706.1 | -
ADP-glucose pyrophosphorylase;glucose 1-phosphate adenylyltransferase;glucose-1-phosphate adenylyltransferase | ATP + alpha-D-glucopyranose 1-phosphate + H+ -> ADP-alpha-D-glucose + diphosphate | system | 2.7.7.27 | WP_012130621.1 | -
phosphoglucomutase;alpha-phosphoglucomutase | alpha-D-glucopyranose 1-phosphate <-> D-glucose-6-phosphate | system | 5.4.2.2 | WP_012000616.1 | -

Subsystem: glucosylglycerol biosynthesis